One subsystem of LPL_RA12 (Devlin-Moyer/macaw), a genome-scale metabolic model of Lactiplantibacillus plantarum WCFS1: 24 reactions and 32 genes.

- UDP-glucose <-> UDP-alpha-D-galactose in the system. UDP-glucose 4-epimerase; (EC 5.1.3.2), encoded by lp_0709 or lp_1200 or lp_2105 or lp_3481.
- UDP-alpha-D-galactose <-> UDP-alpha-D-galactofuranose in the system. UDP-alpha-D-galactopyranose furanomutase (EC 5.4.99.9), encoded by lp_1176 or lp_1219.
- UDP-glucose + alpha-D-Galactose 1-phosphate <-> UDP-alpha-D-galactose + D-Glucose 1-phosphate in the system. UDP-glucose:alpha-D-galactose-1-phosphate uridylyltransferase (EC 2.7.7.12), encoded by lp_3480.
- H2O + 3-beta-D-Galactosyl-sn-glycerol <-> Glycerol + D-Galactose in the system. Galactosylglycerol galactohydrolase (EC 3.2.1.22), encoded by lp_3485.
- H2O + alpha-D-Galactosyl-(1->3)-1D-myo-inositol <-> D-Galactose + myo-Inositol in the system. 3-O-alpha-D-Galactosyl-1D-myo-inositol galactohydrolase; (EC 3.2.1.22), encoded by lp_3485.
- H2O + Epimelibiose <-> D-Galactose + D-Mannose in the system. Epimelibiose galactohydrolase (EC 3.2.1.22), encoded by lp_3485.
- H2O + Lactose <-> D-Galactose + alpha-D-Glucose in the system. Lactose galactohydrolase (EC 3.2.1.23, 3.2.1.108), encoded by lp_3483 or lp_3484.
- H2O + Melibiitol <-> D-Galactose + D-Sorbitol in the system. Melibiitol galactohydrolase (EC 3.2.1.22), encoded by lp_3485.
- D-Galactose <-> alpha-D-Galactose in the system. D-galactose 1-epimerase; (EC 5.1.3.3), encoded by lp_0826 or lp_1731 or lp_3487.
- ATP + alpha-D-Galactose <-> ADP + alpha-D-Galactose 1-phosphate in the system. ATP:alpha-D-galactose 1-phosphotransferase (EC 2.7.1.6), encoded by lp_3482.
- ATP + D-Tagatose 6-phosphate <-> ADP + D-Tagatose 1,6-bisphosphate in the system. ATP:D-tagatose-6-phosphate 1-phosphotransferase (EC 2.7.1.11, 2.7.1.56, 2.7.1.144), encoded by lp_1898.
- CTP + D-Tagatose 6-phosphate <-> CDP + D-Tagatose 1,6-bisphosphate in the system. CTP:D-tagatose 6-phosphate 1-phosphotransferase (EC 2.7.1.11), encoded by lp_1898.
- UTP + D-Tagatose 6-phosphate <-> UDP + D-Tagatose 1,6-bisphosphate in the system. UTP:D-tagatose 6-phosphate 1-phosphotransferase (EC 2.7.1.11), encoded by lp_1898.
- ITP + D-Tagatose 6-phosphate <-> IDP + D-Tagatose 1,6-bisphosphate in the system. ITP:D-tagatose 6-phosphate 1-phosphotransferase (EC 2.7.1.11), encoded by lp_1898.
- H2O + Stachyose -> D-Galactose + Raffinose in the system. a-galactosidase (stachyose) (EC 3.2.1.22), encoded by lp_3485.
- H2O + Raffinose -> Sucrose + D-Galactose in the system. Raffinose galactohydrolase (EC 3.2.1.22), encoded by lp_3485.
- H2O + Sucrose <-> D-Glucose + D-Fructose in the system. sucrose glucohydrolase (EC 3.2.1.10, 3.2.1.20, 3.2.1.26, 3.2.1.48), encoded by lp_3627 or lp_0174 or lp_0189 or lp_0193 or lp_3220 or lp_3534 or lp_0187.
- H2O + Raffinose -> D-Fructose + Melibiose in the system. Raffinose fructohydrolase (EC 3.2.1.26), encoded by lp_0187.
- H2O + Melibiose -> D-Glucose + D-Galactose in the system. melibiose galactohydrolase (EC 3.2.1.22), encoded by lp_3485.
- H2O + Stachyose -> D-Fructose + D-Gal alpha 1->6D-Gal alpha 1->6D-Glucose in the system. Stachyose fructohydrolase (EC 3.2.1.26), encoded by lp_0187.
- H2O + D-Gal alpha 1->6D-Gal alpha 1->6D-Glucose -> D-Galactose + Melibiose in the system. rxn03838 (EC 3.2.1.22), encoded by lp_3485.
- Galactitol + Protein N(pi)-phospho-L-histidine <-> Protein histidine + Galactitol 1-phosphate in the system. protein-N(pi)-phosphohistidine:galactitol 1-phosphotransferase (EC 2.7.1.200), encoded by lp_3548 or lp_3599 or lp_3547 or lp_3600 or lp_3546 or lp_3601.
- N-Acetyl-D-galactosamine + Protein N(pi)-phospho-L-histidine -> Protein histidine + N-Acetyl-D-galactosamine 6-phosphate in the system. protein-N(pi)-phosphohistidine:N-acetyl-D-galactosamine 6-phosphotransferase (EC 2.7.1.-), encoded by lp_2647.
- D-Galactosamine + Protein N(pi)-phospho-L-histidine -> Protein histidine + D-Galactosamine 6-phosphate in the system. protein-N(pi)-phosphohistidine:D-galactosamine 6-phosphotransferase (EC 2.7.1.-), encoded by lp_2647 or lp_2650 or lp_2649 or lp_2648.

Genes: lp_0709, lp_1200, lp_2105, lp_3481, lp_1176, lp_1219, lp_3627, lp_0174, lp_0189, lp_0193, lp_3220, lp_3534, lp_0187, lp_3480, lp_3482, lp_3485, lp_3483, lp_3484, lp_1898, lp_3548, lp_3599, lp_3547, lp_3600, lp_3546, lp_3601, lp_2647, lp_2650, lp_2649, lp_2648, lp_0826, lp_1731, lp_3487

Subsystem: Galactose metabolism